EMBL GEMs Prevotella salivae DSM 15606: Glutamate metabolism
Organism: Prevotella salivae DSM 15606
4 reactions and 3 genes.
The model file names no subsystems; reactions are grouped by the subsystem or pathway that their identifiers have in BiGG, VMH, KEGG or MetaCyc, so a group may be only a fragment of its pathway.

- ATP + L-Glutamate + Ammonium => ADP + L-Glutamine + H+ + Phosphate in the cytosol. Glutamine synthetase (EC 6.3.1.2), encoded by WP_007135122.1.
- L-Glutamate + H2O + NAD+ => 2-Oxoglutarate + H+ + NADH + Ammonium in the cytosol. Glutamate dehydrogenase  NAD (EC 1.4.1.4), encoded by WP_007134019.1.
- L-Glutamate + H2O + NADP+ <=> 2-Oxoglutarate + H+ + NADPH + Ammonium in the cytosol. Glutamate dehydrogenase (NADP) (EC 1.4.1.4), encoded by WP_007134019.1.
- L-Glutamine + H2O => L-Glutamate + Ammonium in the periplasm. Glutaminase (EC 6.3.5.5), encoded by WP_007133929.1.

Genes: WP_007135122.1, WP_007134019.1, WP_007133929.1